OptFlux repository model iSS884: Starch and sucrose metabolism
Organism: an organism that the file does not name
13 reactions and 34 genes.

1. alpha-D-Glucose 1-phosphate 1,6-phosphomutase (r988)
   alpha-D-Glucose 1-phosphate_C6H13O9P <=> alpha-D-Glucose 6-phosphate_C6H13O9P  (cytosol)
   Genes: PICST_77218 or PICST_91072

2. UDPglucose:D-glucose-6-phosphate 1-alpha-D-glucosyltransferase (r457)
   UDP-glucose_C15H24N2O17P2 + alpha-D-Glucose 6-phosphate_C6H13O9P => UDP_C9H14N2O12P2 + alpha,alpha'-Trehalose 6-phosphate_C12H23O14P  (cytosol)
   Genes: PICST_41330 or PICST_60441

3. Trehalose-6-phosphate phosphohydrolase (r713)
   H2O_H2O + alpha,alpha'-Trehalose 6-phosphate_C12H23O14P => Orthophosphate_H3PO4 + alpha,alpha-Trehalose_C12H22O11  (cytosol)
   Genes: PICST_79118

4. 1,4-alpha-D-Glucan:orthophosphate alpha-D-glucosyltransferase (r441)
   Orthophosphate_H3PO4 + Glycogen_C24H42O21 => alpha-D-Glucose-1-phosphate  (cytosol)
   Genes: PICST_72279

5. alpha,alpha-trehalose glucohydrolase (r770)
   H2O_H2O + alpha,alpha-Trehalose_C12H22O11 => 2 alpha-D-Glucose_C6H12O6  (cytosol)
   Genes: PICST_64968 or PICST_80169

6. 1,4-alpha-D-Glucan:1,4-alpha-D-glucan 4-alpha-D-glycosyltransferase (r463)
   alpha-D-Glucose_C6H12O6 + Amylose => Maltose_C12H22O11  (cytosol)
   Genes: PICST_74319

7. maltose glucohydrolase (r765)
   H2O_H2O + Maltose_C12H22O11 => 2 alpha-D-Glucose_C6H12O6  (cytosol)
   Genes: ((((PICST_29292 or PICST_42120) or PICST_56703) or PICST_60352) or PICST_62666) or PICST_78743

8. cellobiose glucohydrolase (r766)
   Cellobiose_C12H22O11 + H2O_H2O => 2 beta-D-Glucose_C6H12O6  (cytosol)
   Genes: ((((((PICST_1541 or PICST_34123) or PICST_37797) or PICST_41452) or PICST_51227) or PICST_61725) or PICST_65767) or PICST_89784

9. UTP:alpha-D-glucose-1-phosphate uridylyltransferase (r664)
   UTP_C9H15N2O15P3 + alpha-D-Glucose 1-phosphate_C6H13O9P <=> UDP-glucose_C15H24N2O17P2 + Diphosphate_P2H4O7  (cytosol)
   Genes: PICST_40866

10. UDP-glucose:glycogen (r443)
   UDP-glucose_C15H24N2O17P2 => UDP_C9H14N2O12P2 + Glycogen_C24H42O21 + H+_H  (cytosol)
   Genes: PICST_81231

11. Dextrin 6-alpha-D-glucanohydrolase (r771)
   H2O_H2O + Glycogen_C24H42O21 => alpha-D-Glucose_C6H12O6  (cytosol)
   Genes: PICST_33726 or PICST_74319

12. UDPglucose:1,3-beta-D-glucan 3-beta-D-glucosyltransferase (r464)
   UDP-glucose_C15H24N2O17P2 => UDP_C9H14N2O12P2 + 1,3-beta-D-Glucan  (cytosol)
   Genes: (PICST_38184 and PICST_67249) and PICST_86938

13. 1,3-beta-Glucan glucohydrolase (r772)
   H2O_H2O + 1,3-beta-D-Glucan => alpha-D-Glucose_C6H12O6  (cytosol)
   Genes: (((PICST_28554 or PICST_57399) or PICST_61452) or PICST_74722) or PICST_78873